A KEGG organism pathway
Organism: Salmonella enterica subsp. enterica serovar Enteritidis EC20090332 (Prokaryotes > Bacteria > Enterobacteria > Salmonella)
The steps and any description are KEGG's general ones. This genome's genes are matched to them by orthology.

Reaction sequence 1:
(1) L-Arginine => N2-Succinyl-L-arginine. Succinyl-CoA + L-Arginine <=> CoA + N2-Succinyl-L-arginine (R00832, EC 2.3.1.109). Catalysed by arginine N-succinyltransferase: AU39_09010.
(2) N2-Succinyl-L-arginine => N2-Succinyl-L-ornithine. N2-Succinyl-L-arginine + 2 H2O <=> N2-Succinyl-L-ornithine + CO2 + 2 Ammonia (R04189, EC 3.5.3.23). Catalysed by succinylarginine dihydrolase: AU39_09000.
(3) N2-Succinyl-L-ornithine => N-Succinyl-L-glutamate 5-semialdehyde. N2-Succinyl-L-ornithine + 2-Oxoglutarate <=> N-Succinyl-L-glutamate 5-semialdehyde + L-Glutamate (R04217, EC 2.6.1.81). Catalysed by succinylornithine aminotransferase: AU39_09015.
(4) N-Succinyl-L-glutamate 5-semialdehyde => N-Succinyl-L-glutamate. N-Succinyl-L-glutamate 5-semialdehyde + NAD+ + H2O <=> N-Succinyl-L-glutamate + NADH + H+ (R05049, EC 1.2.1.71). Catalysed by succinylglutamic semialdehyde dehydrogenase: astD (AU39_09005).
(5) N-Succinyl-L-glutamate => L-Glutamate. N-Succinyl-L-glutamate + H2O <=> L-Glutamate + Succinate (R00411, EC 3.5.1.96). Catalysed by succinylglutamate desuccinylase: AU39_08995.

Reaction sequence 2:
(1) L-Arginine => Agmatine. L-Arginine <=> Agmatine + CO2 (R00566, EC 4.1.1.19). Catalysed by arginine decarboxylase: AU39_21055; arginine decarboxylase: AU39_14895.
(2) Agmatine => Putrescine. Agmatine + H2O <=> Putrescine + Urea (R01157, EC 3.5.3.11). Catalysed by agmatinase: AU39_14850.
(3) New starting compound: S-Adenosyl-L-methionine => S-Adenosylmethioninamine. S-Adenosyl-L-methionine + H+ <=> S-Adenosylmethioninamine + CO2 (R00178, EC 4.1.1.50). Catalysed by S-adenosylmethionine decarboxylase: AU39_00845.
(4) S-Adenosylmethioninamine + Putrescine => Spermidine. S-Adenosylmethioninamine + Putrescine <=> 5'-Methylthioadenosine + Spermidine (R01920, EC 2.5.1.16). Catalysed by spermidine synthase: AU39_00850.

Reaction sequence 3:
(1) L-Glutamate => L-Glutamyl 5-phosphate. ATP + L-Glutamate <=> ADP + L-Glutamyl 5-phosphate (R00239, EC 2.7.2.11). Catalysed by glutamate 5-kinase: AU39_01545.
(2) L-Glutamyl 5-phosphate => L-Glutamate 5-semialdehyde. L-Glutamate 5-semialdehyde + Orthophosphate + NADP+ <=> L-Glutamyl 5-phosphate + NADPH + H+ (R03313, EC 1.2.1.41). Catalysed by glutamate-5-semialdehyde dehydrogenase: AU39_01550.
(3) L-Glutamate 5-semialdehyde <=> (S)-1-Pyrroline-5-carboxylate. L-Glutamate 5-semialdehyde <=> (S)-1-Pyrroline-5-carboxylate + H2O (R03314). Non-enzymatic.
(4) (S)-1-Pyrroline-5-carboxylate <=> L-Proline. L-Proline + NADP+ <=> (S)-1-Pyrroline-5-carboxylate + NADPH + H+ (R01251, EC 1.5.1.2). Catalysed by pyrroline-5-carboxylate reductase: AU39_01875.

Reaction sequence 4:
(1) L-Proline => (S)-1-Pyrroline-5-carboxylate. L-Proline + Quinone <=> (S)-1-Pyrroline-5-carboxylate + Hydroquinone (R01253, EC 1.5.5.2). Catalysed by RHH-type transcriptional regulator, proline utilization regulon repressor / proline dehydrogenase / delta 1-pyrroline-5-carboxylate dehydrogenase: putA (AU39_05075).
(2) (S)-1-Pyrroline-5-carboxylate <=> L-Glutamate 5-semialdehyde. L-Glutamate 5-semialdehyde <=> (S)-1-Pyrroline-5-carboxylate + H2O (R03314). Non-enzymatic.
(3) L-Glutamate 5-semialdehyde => L-Glutamate. L-Glutamate 5-semialdehyde + NADP+ + H2O <=> L-Glutamate + NADPH + H+ (R13148, EC 1.2.1.88). Catalysed by RHH-type transcriptional regulator, proline utilization regulon repressor / proline dehydrogenase / delta 1-pyrroline-5-carboxylate dehydrogenase: putA.

Further reactions:
gamma-L-Glutamylputrescine => gamma-Glutamyl-gamma-aminobutyraldehyde. gamma-L-Glutamylputrescine + H2O + Oxygen <=> gamma-Glutamyl-gamma-aminobutyraldehyde + Ammonia + Hydrogen peroxide (R07415, EC 1.4.3.-). Catalysed by gamma-glutamylputrescine oxidase: AU39_15105.
(S)-1-Pyrroline-5-carboxylate <=> L-Proline. L-Proline + NAD+ <=> (S)-1-Pyrroline-5-carboxylate + NADH + H+ (R01248, EC 1.5.1.2). Catalysed by pyrroline-5-carboxylate reductase: AU39_01875.
L-Ornithine => Putrescine. L-Ornithine <=> Putrescine + CO2 (R00670, EC 4.1.1.17). Catalysed by ornithine decarboxylase: AU39_03425, AU39_15030.
4-Aminobutyraldehyde => 4-Aminobutanoate. 4-Aminobutyraldehyde + NAD+ + H2O <=> 4-Aminobutanoate + NADH + H+ (R02549, EC 1.2.1.19). Catalysed by aminobutyraldehyde dehydrogenase: AU39_07535.
Putrescine => N-Acetylputrescine. Acetyl-CoA + Putrescine <=> CoA + N-Acetylputrescine (R01154, EC 2.3.1.57). Catalysed by diamine N-acetyltransferase: AU39_08010.
Putrescine => 4-Aminobutyraldehyde. Putrescine + 2-Oxoglutarate <=> 4-Aminobutyraldehyde + L-Glutamate (R01155, EC 2.6.1.82). Catalysed by putrescine aminotransferase: AU39_15775.
Creatinine => N-Methylhydantoin. Creatinine + H2O <=> N-Methylhydantoin + Ammonia (R02922, EC 3.5.4.21). Catalysed by cytosine/creatinine deaminase: AU39_16340.
L-Glutamate 5-semialdehyde => L-Glutamate. L-Glutamate 5-semialdehyde + NAD+ + H2O <=> L-Glutamate + NADH + H+ (R00245, EC 1.2.1.88). Catalysed by RHH-type transcriptional regulator, proline utilization regulon repressor / proline dehydrogenase / delta 1-pyrroline-5-carboxylate dehydrogenase: putA.
(S)-1-Pyrroline-5-carboxylate => L-Glutamate. (S)-1-Pyrroline-5-carboxylate + NAD+ + 2 H2O <=> L-Glutamate + NADH + H+ (R00707, EC 1.2.1.88). Catalysed by RHH-type transcriptional regulator, proline utilization regulon repressor / proline dehydrogenase / delta 1-pyrroline-5-carboxylate dehydrogenase: putA.
L-1-Pyrroline-3-hydroxy-5-carboxylate => Hydroxyproline. Hydroxyproline + NAD+ <=> L-1-Pyrroline-3-hydroxy-5-carboxylate + NADH + H+ (R03291, EC 1.5.1.2). Catalysed by pyrroline-5-carboxylate reductase: AU39_01875.
L-1-Pyrroline-3-hydroxy-5-carboxylate => Hydroxyproline. Hydroxyproline + NADP+ <=> L-1-Pyrroline-3-hydroxy-5-carboxylate + NADPH + H+ (R03293, EC 1.5.1.2). Catalysed by pyrroline-5-carboxylate reductase: AU39_01875.
L-4-Hydroxyglutamate semialdehyde => L-erythro-4-Hydroxyglutamate. L-erythro-4-Hydroxyglutamate + NADH + H+ <=> L-4-Hydroxyglutamate semialdehyde + NAD+ + H2O (R05051, EC 1.2.1.88). Catalysed by RHH-type transcriptional regulator, proline utilization regulon repressor / proline dehydrogenase / delta 1-pyrroline-5-carboxylate dehydrogenase: putA.
L-erythro-4-Hydroxyglutamate => (4R)-4-Hydroxy-2-oxoglutarate. L-erythro-4-Hydroxyglutamate + 2-Oxoglutarate <=> (4R)-4-Hydroxy-2-oxoglutarate + L-Glutamate (R05052, EC 2.6.1.1). Catalysed by aspartate aminotransferase: AU39_04665.
L-1-Pyrroline-3-hydroxy-5-carboxylate => L-erythro-4-Hydroxyglutamate. L-1-Pyrroline-3-hydroxy-5-carboxylate + NAD+ + 2 H2O <=> L-erythro-4-Hydroxyglutamate + NADH + H+ (R04444, EC 1.2.1.88). Catalysed by RHH-type transcriptional regulator, proline utilization regulon repressor / proline dehydrogenase / delta 1-pyrroline-5-carboxylate dehydrogenase: putA.
L-1-Pyrroline-3-hydroxy-5-carboxylate => L-erythro-4-Hydroxyglutamate. L-1-Pyrroline-3-hydroxy-5-carboxylate + NADP+ + 2 H2O <=> L-erythro-4-Hydroxyglutamate + NADPH + H+ (R04445, EC 1.2.1.88). Catalysed by RHH-type transcriptional regulator, proline utilization regulon repressor / proline dehydrogenase / delta 1-pyrroline-5-carboxylate dehydrogenase: putA.
Peptide => L-Proline. Peptide + H2O <=> L-Proline + Peptide (R00135, EC 3.4.11.5). Catalysed by proline iminopeptidase: AU39_08635.

This pathway is Arginine and proline metabolism - Salmonella enterica subsp. enterica serovar Enteritidis EC20090332.
KEGG pathway senv00330
Class: Metabolism > Amino acid metabolism

Modules complete in this genome:
Polyamine biosynthesis, arginine => agmatine => putrescine => spermidine (M00133)
Proline biosynthesis, glutamate => proline (M00015)
Arginine succinyltransferase pathway, arginine => glutamate (M00879)
Proline degradation, proline => glutamate (M00970)
